Lactobacillus kunkeei strain LAnu (Tjmoutinho/Lactobacillus): Atrazine degradation
Organism: Apilactobacillus kunkeei
4 reactions and 2 genes.
The model file names no subsystems; reactions are grouped by the subsystem or pathway that their identifiers have in BiGG, VMH, KEGG or MetaCyc, so a group may be only a fragment of its pathway.

- H2O + H+ + Cyromazine <-> NH3 + N-Cyclopropylammeline in the cytosol. rxn04779 (EC 3.5.4.-), encoded by 148814_._15_._peg_._880.
- H2O + H+ + N-Cyclopropylammeline <-> NH3 + N-Cyclopropylammelide in the cytosol. rxn04780 (EC 3.5.4.-), encoded by 148814_._15_._peg_._880.
- H2O + H+ + N-Cyclopropylammelide <-> Cyanuric acid + Cyclopropylamine in the cytosol. rxn04781 (EC 3.5.4.-), encoded by 148814_._15_._peg_._880.
- H2O + Biuret <-> NH3 + Allophanate in the cytosol. biuret amidohydrolase (EC 3.5.1.84), encoded by 148814_._15_._peg_._891.